inosine-5'-phosphate biosynthesis I in Holdemania filiformis DSM 12042
Subsystem of Generated by homology with MetaCyc database (JunGeng/Microbiota-D3), a genome-scale metabolic model of Holdemania filiformis DSM 12042. It holds 5 reactions and 4 genes.

1. inosine monophosphate cyclohydrolase;IMP cyclohydrolase, EC 3.5.4.10
   IMP + H2O ⇌ 5-formamido-1-(5-phospho-D-ribosyl)-imidazole-4-carboxamide  (system)
   Genes: WP_006057787.1
   Rhea 18448; KEGG R01127

2. phosphoribosylaminoimidazolecarboxamide formyltransferase;AICAR transformylase;aminoimidazole carboxamide ribonucleotide formyltransferase, EC 2.1.2.3
   5-amino-1-(5-phospho-D-ribosyl)imidazole-4-carboxamide + FORMYL-THF-GLU-N ⇌ 5-formamido-1-(5-phospho-D-ribosyl)-imidazole-4-carboxamide + H4PteGlun  (system)
   Genes: WP_006057787.1
   Rhea 22195; KEGG R04560

3. N5-carboxyaminoimidazole ribonucleotide mutase, EC 5.4.99.18
   N5-carboxyaminoimidazole ribonucleotide → 5-amino-1-(5-phospho-D-ribosyl)imidazole-4-carboxylate  (system)
   Genes: WP_039865069.1
   Evidence: PMID 8117684
   Rhea 13194; KEGG R07405

4. phosphoribosylaminoimidazole-succinocarboxamide synthase;phosphoribosylamidoimidazole-succinocarboxamide synthetase, EC 6.3.2.6
   ATP + L-aspartate + 5-amino-1-(5-phospho-D-ribosyl)imidazole-4-carboxylate → ADP + 5'-phosphoribosyl-4-(N-succinocarboxamide)-5-aminoimidazole + H+ + phosphate  (system)
   Genes: WP_006060623.1
   Rhea 22628; KEGG R04591

5. adenylosuccinate lyase;SAICAR lyase;5'-phosphoribosyl-4-(N-succinocarboxamide)-5-aminoimidazole lyase, EC 4.3.2.2
   5'-phosphoribosyl-4-(N-succinocarboxamide)-5-aminoimidazole ⇌ 5-amino-1-(5-phospho-D-ribosyl)imidazole-4-carboxamide + fumarate  (system)
   Genes: WP_039865099.1
   Rhea 23923; KEGG R04559